Path2Models BMID000000141284: Tryptophan metabolism
Organism: Dehalococcoides sp. (strain BAV1)
5 reactions and 2 genes.
The model assigns no subsystems; reactions are grouped by the KEGG pathway of their KEGG reaction, so a group may be only a fragment of its pathway. Arrows are two-way because the pipeline did not curate directions.

1. N-Formylanthranilate amidohydrolase, EC 3.5.1.9
   H2O + N-formylanthranilate <-> H(+) + anthranilate + formate  (intracellular)
   Genes: DehaBAV1_0613
   KEGG R00988

2. N-Formyl-L-kynurenine amidohydrolase, EC 3.5.1.9
   H(+) + L-kynurenine zwitterion + formate <-> N-formyl-L-kynurenine zwitterion + H2O  (intracellular)
   Genes: DehaBAV1_0613
   KEGG R01959

3. Aryl-formylamine amidohydrolase, EC 3.5.1.9
   H2O + 5-hydroxy-N-formylkynurenine <-> H(+) + 5-hydroxy-L-kynurenine + formate  (intracellular)
   Genes: DehaBAV1_0613
   KEGG R04911

4. R04293
   H2O + quinolinate(2-) <-> cis,cis-2-amino-3-(3-oxoprop-1-enyl)but-2-enedioate  (intracellular)
   KEGG R04293

5. 3-Indoleacetonitrile aminohydrolase, EC 3.5.5.1
   H(+) + indole-3-acetonitrile + 2 H2O <-> H(+) + NH4(+) + indole-3-acetate  (intracellular)
   Genes: MetaCyc_GH6D_1004_MONOMER
   KEGG R03093

Genes: DehaBAV1_0613, MetaCyc_GH6D_1004_MONOMER